ecModel_batch (SysBioChalmers/EnzymeConstrained_humanModels): Estrogen metabolism (part 1 of 3)
Organism: Homo sapiens
650 reactions and 29 genes.

1. (arm)
   2 H+ + O2 + testosterone -> pmet_HMR_2029  (cytosol)
   Genes: CYP2D6 or CYP3A5 or CYP1B1 or CYP2S1 or CYP4F12 or CYP2B6 or CYP3A7-CYP3A51P

2. (No1)
   2.2694e-06 prot_P10635 [extracellular] + pmet_HMR_2029 [cytosol] -> 19-hydroxytestosterone [cytosol] + H2O [cytosol]
   Genes: CYP2D6

3. (arm)
   19-hydroxytestosterone + 2 H+ + O2 -> pmet_HMR_2030  (cytosol)
   Genes: CYP2D6 or CYP3A5 or CYP1B1 or CYP2S1 or CYP4F12 or CYP2B6 or CYP3A7-CYP3A51P

4. (No1)
   2.2694e-06 prot_P10635 [extracellular] + pmet_HMR_2030 [cytosol] -> 19-oxo-testosterone [cytosol] + 2 H2O [cytosol]
   Genes: CYP2D6

5. (arm)
   19-oxo-testosterone + 2 H+ + O2 -> pmet_HMR_2031  (cytosol)
   Genes: CYP2D6 or CYP3A5 or CYP1B1 or CYP2S1 or CYP4F12 or CYP2B6 or CYP3A7-CYP3A51P

6. (No1)
   2.2694e-06 prot_P10635 [extracellular] + pmet_HMR_2031 [cytosol] -> estradiol-17beta [cytosol] + formate [cytosol] + H2O [cytosol]
   Genes: CYP2D6

7. (arm)
   estradiol-17beta + H+ + NADPH + O2 -> pmet_HMR_2042  (cytosol)
   Genes: CYP2D6 or CYP3A5 or CYP1B1 or CYP2S1 or CYP4F12 or CYP2B6

8. (No1)
   2.1786e-05 prot_P10635 [extracellular] + pmet_HMR_2042 [cytosol] -> 2-hydroxyestradiol-17beta [cytosol] + H2O [cytosol] + NADP+ [cytosol]
   Genes: CYP2D6

9. (arm)
   2-hydroxyestradiol-17beta + SAM -> pmet_HMR_2045  (cytosol)
   Genes: COMT or LRRC51 or TOMT

10. (No1)
   0.00028058 prot_P21964 [extracellular] + pmet_HMR_2045 [cytosol] -> 2-methoxyestradiol-17beta [cytosol] + H+ [cytosol] + SAH [cytosol]
   Genes: COMT

11. (reversible) (arm)
   2-methoxyestradiol-17beta + H+ + SAH -> pmet_HMR_2045_REV  (cytosol)
   Genes: COMT or LRRC51 or TOMT

12. (reversible) (No1)
   0.00028058 prot_P21964 [extracellular] + pmet_HMR_2045_REV [cytosol] -> 2-hydroxyestradiol-17beta [cytosol] + SAM [cytosol]
   Genes: COMT

13. (reversible) (arm)
   2-hydroxyestradiol-17beta + SAM -> pmet_HMR_2044_REV  (cytosol)
   Genes: COMT or LRRC51 or TOMT

14. (reversible) (No1)
   0.00028058 prot_P21964 [extracellular] + pmet_HMR_2044_REV [cytosol] -> 2-hydroxy-3-methoxy-17beta-estradiol [cytosol] + H+ [cytosol] + SAH [cytosol]
   Genes: COMT

15. (arm)
   2-hydroxy-3-methoxy-17beta-estradiol + H+ + SAH -> pmet_HMR_2044  (cytosol)
   Genes: COMT or LRRC51 or TOMT

16. (No1)
   0.00028058 prot_P21964 [extracellular] + pmet_HMR_2044 [cytosol] -> 2-hydroxyestradiol-17beta [cytosol] + SAM [cytosol]
   Genes: COMT

17. (reversible) (arm)
   2-hydroxyestradiol-17beta + H2O2 -> pmet_HMR_2099_REV  (cytosol)
   Genes: TPO or PRDX6

18. (reversible) (No1)
   8.0283e-06 prot_P07202 [extracellular] + pmet_HMR_2099_REV [cytosol] -> 17beta-estradiol-2,3-semiquinone [cytosol] + 2 H+ [cytosol] + H2O [cytosol]
   Genes: TPO

19. (arm)
   17beta-estradiol-2,3-semiquinone + 2 H+ + H2O -> pmet_HMR_2099  (cytosol)
   Genes: TPO or PRDX6

20. (No1)
   8.0283e-06 prot_P07202 [extracellular] + pmet_HMR_2099 [cytosol] -> 2-hydroxyestradiol-17beta [cytosol] + H2O2 [cytosol]
   Genes: TPO

21. (No2)
   1.3275e-08 prot_P30041 [extracellular] + pmet_HMR_2099 [cytosol] -> 2-hydroxyestradiol-17beta [cytosol] + H2O2 [cytosol]
   Genes: PRDX6

22. (reversible) (No2)
   2.9026e-07 prot_P30041 [extracellular] + pmet_HMR_2099_REV [cytosol] -> 17beta-estradiol-2,3-semiquinone [cytosol] + 2 H+ [cytosol] + H2O [cytosol]
   Genes: PRDX6

23. (No2)
   0.00028058 prot_Q8WZ04 [extracellular] + pmet_HMR_2044 [cytosol] -> 2-hydroxyestradiol-17beta [cytosol] + SAM [cytosol]
   Genes: LRRC51

24. (reversible) (No2)
   0.00028058 prot_Q8WZ04 [extracellular] + pmet_HMR_2044_REV [cytosol] -> 2-hydroxy-3-methoxy-17beta-estradiol [cytosol] + H+ [cytosol] + SAH [cytosol]
   Genes: LRRC51

25. (reversible) (No2)
   0.00028058 prot_Q8WZ04 [extracellular] + pmet_HMR_2045_REV [cytosol] -> 2-hydroxyestradiol-17beta [cytosol] + SAM [cytosol]
   Genes: LRRC51

26. (No2)
   0.00028058 prot_Q8WZ04 [extracellular] + pmet_HMR_2045 [cytosol] -> 2-methoxyestradiol-17beta [cytosol] + H+ [cytosol] + SAH [cytosol]
   Genes: LRRC51

27. (No2)
   2.1786e-05 prot_P20815 [extracellular] + pmet_HMR_2042 [cytosol] -> 2-hydroxyestradiol-17beta [cytosol] + H2O [cytosol] + NADP+ [cytosol]
   Genes: CYP3A5

28. (No3)
   2.1786e-05 prot_Q16678 [extracellular] + pmet_HMR_2042 [cytosol] -> 2-hydroxyestradiol-17beta [cytosol] + H2O [cytosol] + NADP+ [cytosol]
   Genes: CYP1B1

29. (No4)
   2.1786e-05 prot_Q96SQ9 [extracellular] + pmet_HMR_2042 [cytosol] -> 2-hydroxyestradiol-17beta [cytosol] + H2O [cytosol] + NADP+ [cytosol]
   Genes: CYP2S1

30. (No5)
   2.1786e-05 prot_Q9HCS2 [extracellular] + pmet_HMR_2042 [cytosol] -> 2-hydroxyestradiol-17beta [cytosol] + H2O [cytosol] + NADP+ [cytosol]
   Genes: CYP4F12

31. (No6)
   1.177e-05 prot_P20813 [extracellular] + pmet_HMR_2042 [cytosol] -> 2-hydroxyestradiol-17beta [cytosol] + H2O [cytosol] + NADP+ [cytosol]
   Genes: CYP2B6

32. (No2)
   2.2694e-06 prot_P20815 [extracellular] + pmet_HMR_2031 [cytosol] -> estradiol-17beta [cytosol] + formate [cytosol] + H2O [cytosol]
   Genes: CYP3A5

33. (No3)
   2.2694e-06 prot_Q16678 [extracellular] + pmet_HMR_2031 [cytosol] -> estradiol-17beta [cytosol] + formate [cytosol] + H2O [cytosol]
   Genes: CYP1B1

34. (No4)
   2.2694e-06 prot_Q96SQ9 [extracellular] + pmet_HMR_2031 [cytosol] -> estradiol-17beta [cytosol] + formate [cytosol] + H2O [cytosol]
   Genes: CYP2S1

35. (No5)
   2.2694e-06 prot_Q9HCS2 [extracellular] + pmet_HMR_2031 [cytosol] -> estradiol-17beta [cytosol] + formate [cytosol] + H2O [cytosol]
   Genes: CYP4F12

36. (No6)
   1.7147e-05 prot_P20813 [extracellular] + pmet_HMR_2031 [cytosol] -> estradiol-17beta [cytosol] + formate [cytosol] + H2O [cytosol]
   Genes: CYP2B6

37. (No2)
   2.2694e-06 prot_P20815 [extracellular] + pmet_HMR_2030 [cytosol] -> 19-oxo-testosterone [cytosol] + 2 H2O [cytosol]
   Genes: CYP3A5

38. (No3)
   2.2694e-06 prot_Q16678 [extracellular] + pmet_HMR_2030 [cytosol] -> 19-oxo-testosterone [cytosol] + 2 H2O [cytosol]
   Genes: CYP1B1

39. (No4)
   2.2694e-06 prot_Q96SQ9 [extracellular] + pmet_HMR_2030 [cytosol] -> 19-oxo-testosterone [cytosol] + 2 H2O [cytosol]
   Genes: CYP2S1

40. (No5)
   2.2694e-06 prot_Q9HCS2 [extracellular] + pmet_HMR_2030 [cytosol] -> 19-oxo-testosterone [cytosol] + 2 H2O [cytosol]
   Genes: CYP4F12

41. (No6)
   1.7147e-05 prot_P20813 [extracellular] + pmet_HMR_2030 [cytosol] -> 19-oxo-testosterone [cytosol] + 2 H2O [cytosol]
   Genes: CYP2B6

42. (No2)
   2.2694e-06 prot_P20815 [extracellular] + pmet_HMR_2029 [cytosol] -> 19-hydroxytestosterone [cytosol] + H2O [cytosol]
   Genes: CYP3A5

43. (No3)
   2.2694e-06 prot_Q16678 [extracellular] + pmet_HMR_2029 [cytosol] -> 19-hydroxytestosterone [cytosol] + H2O [cytosol]
   Genes: CYP1B1

44. (No4)
   2.2694e-06 prot_Q96SQ9 [extracellular] + pmet_HMR_2029 [cytosol] -> 19-hydroxytestosterone [cytosol] + H2O [cytosol]
   Genes: CYP2S1

45. (No5)
   2.2694e-06 prot_Q9HCS2 [extracellular] + pmet_HMR_2029 [cytosol] -> 19-hydroxytestosterone [cytosol] + H2O [cytosol]
   Genes: CYP4F12

46. (No6)
   1.7147e-05 prot_P20813 [extracellular] + pmet_HMR_2029 [cytosol] -> 19-hydroxytestosterone [cytosol] + H2O [cytosol]
   Genes: CYP2B6

47. (arm)
   4-androstene-3,17-dione + 2 H+ + O2 -> pmet_HMR_2032  (cytosol)
   Genes: CYP2D6 or CYP3A5 or CYP1B1 or CYP2S1 or CYP4F12 or CYP2B6 or CYP3A7-CYP3A51P

48. (No1)
   2.2694e-06 prot_P10635 [extracellular] + pmet_HMR_2032 [cytosol] -> 19-hydroxyandrostenedione [cytosol] + H2O [cytosol]
   Genes: CYP2D6

49. (arm)
   19-hydroxyandrostenedione + 2 H+ + O2 -> pmet_HMR_2033  (cytosol)
   Genes: CYP2D6 or CYP3A5 or CYP1B1 or CYP2S1 or CYP4F12 or CYP2B6 or CYP3A7-CYP3A51P

50. (No1)
   2.2694e-06 prot_P10635 [extracellular] + pmet_HMR_2033 [cytosol] -> 19-oxoandrostenedione [cytosol] + 2 H2O [cytosol]
   Genes: CYP2D6

51. (arm)
   19-oxoandrostenedione + 2 H+ + O2 -> pmet_HMR_2034  (cytosol)
   Genes: CYP2D6 or CYP3A5 or CYP1B1 or CYP2S1 or CYP4F12 or CYP2B6 or CYP3A7-CYP3A51P

52. (No1)
   2.2694e-06 prot_P10635 [extracellular] + pmet_HMR_2034 [cytosol] -> estrone [cytosol] + formate [cytosol] + H2O [cytosol]
   Genes: CYP2D6

53. (arm)
   estrone + H+ + NADPH -> pmet_HMR_2036  (cytosol)
   Genes: HSD17B2 or HSD17B7 or HSD17B12 or HSD17B11 or HSD17B8

54. (No1)
   4.7893e-05 prot_P37059 [extracellular] + pmet_HMR_2036 [cytosol] -> estradiol-17beta [cytosol] + NADP+ [cytosol]
   Genes: HSD17B2

55. (No2)
   4.7893e-05 prot_P56937 [extracellular] + pmet_HMR_2036 [cytosol] -> estradiol-17beta [cytosol] + NADP+ [cytosol]
   Genes: HSD17B7

56. (No3)
   1.5518e-06 prot_Q53GQ0 [extracellular] + pmet_HMR_2036 [cytosol] -> estradiol-17beta [cytosol] + NADP+ [cytosol]
   Genes: HSD17B12

57. (No4)
   4.7893e-05 prot_Q8NBQ5 [extracellular] + pmet_HMR_2036 [cytosol] -> estradiol-17beta [cytosol] + NADP+ [cytosol]
   Genes: HSD17B11

58. (No5)
   1.5518e-06 prot_Q92506 [extracellular] + pmet_HMR_2036 [cytosol] -> estradiol-17beta [cytosol] + NADP+ [cytosol]
   Genes: HSD17B8

59. (arm)
   estrone + H+ + NADPH + O2 -> pmet_HMR_2053  (cytosol)
   Genes: CYP2D6 or CYP3A5 or CYP1B1 or CYP2S1 or CYP4F12 or CYP2B6

60. (No1)
   2.1786e-05 prot_P10635 [extracellular] + pmet_HMR_2053 [cytosol] -> 16alpha-hydroxyestrone [cytosol] + H2O [cytosol] + NADP+ [cytosol]
   Genes: CYP2D6

61. (No2)
   2.1786e-05 prot_P20815 [extracellular] + pmet_HMR_2053 [cytosol] -> 16alpha-hydroxyestrone [cytosol] + H2O [cytosol] + NADP+ [cytosol]
   Genes: CYP3A5

62. (No3)
   2.1786e-05 prot_Q16678 [extracellular] + pmet_HMR_2053 [cytosol] -> 16alpha-hydroxyestrone [cytosol] + H2O [cytosol] + NADP+ [cytosol]
   Genes: CYP1B1

63. (No4)
   2.1786e-05 prot_Q96SQ9 [extracellular] + pmet_HMR_2053 [cytosol] -> 16alpha-hydroxyestrone [cytosol] + H2O [cytosol] + NADP+ [cytosol]
   Genes: CYP2S1

64. (No5)
   2.1786e-05 prot_Q9HCS2 [extracellular] + pmet_HMR_2053 [cytosol] -> 16alpha-hydroxyestrone [cytosol] + H2O [cytosol] + NADP+ [cytosol]
   Genes: CYP4F12

65. (No6)
   1.177e-05 prot_P20813 [extracellular] + pmet_HMR_2053 [cytosol] -> 16alpha-hydroxyestrone [cytosol] + H2O [cytosol] + NADP+ [cytosol]
   Genes: CYP2B6

66. (No2)
   2.2694e-06 prot_P20815 [extracellular] + pmet_HMR_2034 [cytosol] -> estrone [cytosol] + formate [cytosol] + H2O [cytosol]
   Genes: CYP3A5

67. (No3)
   2.2694e-06 prot_Q16678 [extracellular] + pmet_HMR_2034 [cytosol] -> estrone [cytosol] + formate [cytosol] + H2O [cytosol]
   Genes: CYP1B1

68. (No4)
   2.2694e-06 prot_Q96SQ9 [extracellular] + pmet_HMR_2034 [cytosol] -> estrone [cytosol] + formate [cytosol] + H2O [cytosol]
   Genes: CYP2S1

69. (No5)
   2.2694e-06 prot_Q9HCS2 [extracellular] + pmet_HMR_2034 [cytosol] -> estrone [cytosol] + formate [cytosol] + H2O [cytosol]
   Genes: CYP4F12

70. (No6)
   1.7147e-05 prot_P20813 [extracellular] + pmet_HMR_2034 [cytosol] -> estrone [cytosol] + formate [cytosol] + H2O [cytosol]
   Genes: CYP2B6

71. (No2)
   2.2694e-06 prot_P20815 [extracellular] + pmet_HMR_2033 [cytosol] -> 19-oxoandrostenedione [cytosol] + 2 H2O [cytosol]
   Genes: CYP3A5

72. (No3)
   2.2694e-06 prot_Q16678 [extracellular] + pmet_HMR_2033 [cytosol] -> 19-oxoandrostenedione [cytosol] + 2 H2O [cytosol]
   Genes: CYP1B1

73. (No4)
   2.2694e-06 prot_Q96SQ9 [extracellular] + pmet_HMR_2033 [cytosol] -> 19-oxoandrostenedione [cytosol] + 2 H2O [cytosol]
   Genes: CYP2S1

74. (No5)
   2.2694e-06 prot_Q9HCS2 [extracellular] + pmet_HMR_2033 [cytosol] -> 19-oxoandrostenedione [cytosol] + 2 H2O [cytosol]
   Genes: CYP4F12

75. (No6)
   1.7147e-05 prot_P20813 [extracellular] + pmet_HMR_2033 [cytosol] -> 19-oxoandrostenedione [cytosol] + 2 H2O [cytosol]
   Genes: CYP2B6

76. (No2)
   2.2694e-06 prot_P20815 [extracellular] + pmet_HMR_2032 [cytosol] -> 19-hydroxyandrostenedione [cytosol] + H2O [cytosol]
   Genes: CYP3A5

77. (No3)
   2.2694e-06 prot_Q16678 [extracellular] + pmet_HMR_2032 [cytosol] -> 19-hydroxyandrostenedione [cytosol] + H2O [cytosol]
   Genes: CYP1B1

78. (No4)
   2.2694e-06 prot_Q96SQ9 [extracellular] + pmet_HMR_2032 [cytosol] -> 19-hydroxyandrostenedione [cytosol] + H2O [cytosol]
   Genes: CYP2S1

79. (No5)
   2.2694e-06 prot_Q9HCS2 [extracellular] + pmet_HMR_2032 [cytosol] -> 19-hydroxyandrostenedione [cytosol] + H2O [cytosol]
   Genes: CYP4F12

80. (No6)
   1.7147e-05 prot_P20813 [extracellular] + pmet_HMR_2032 [cytosol] -> 19-hydroxyandrostenedione [cytosol] + H2O [cytosol]
   Genes: CYP2B6

81. (arm)
   estrone 3-sulfate + H2O -> pmet_HMR_2038  (cytosol)
   Genes: ARSD or STS or ARSL

82. (No1)
   pmet_HMR_2038 [cytosol] + 1.6534e-05 prot_P51689 [extracellular] -> estrone [cytosol] + H+ [cytosol] + sulfate [cytosol]
   Genes: ARSD

83. (No2)
   4.2867e-05 prot_P08842 [extracellular] + pmet_HMR_2038 [cytosol] -> estrone [cytosol] + H+ [cytosol] + sulfate [cytosol]
   Genes: STS

84. (No3)
   pmet_HMR_2038 [cytosol] + 1.6534e-05 prot_P51690 [extracellular] -> estrone [cytosol] + H+ [cytosol] + sulfate [cytosol]
   Genes: ARSL

85. (arm)
   estradiol-17beta + H+ + NADPH + O2 -> pmet_HMR_2043  (endoplasmic reticulum)
   Genes: CYP2D6 or CYP3A5 or CYP1B1 or CYP2S1 or CYP4F12 or CYP2B6

86. (No1)
   2.1786e-05 prot_P10635 [extracellular] + pmet_HMR_2043 [endoplasmic reticulum] -> 2-hydroxyestradiol-17beta [endoplasmic reticulum] + H2O [endoplasmic reticulum] + NADP+ [endoplasmic reticulum]
   Genes: CYP2D6

87. (No2)
   2.1786e-05 prot_P20815 [extracellular] + pmet_HMR_2043 [endoplasmic reticulum] -> 2-hydroxyestradiol-17beta [endoplasmic reticulum] + H2O [endoplasmic reticulum] + NADP+ [endoplasmic reticulum]
   Genes: CYP3A5

88. (No3)
   2.1786e-05 prot_Q16678 [extracellular] + pmet_HMR_2043 [endoplasmic reticulum] -> 2-hydroxyestradiol-17beta [endoplasmic reticulum] + H2O [endoplasmic reticulum] + NADP+ [endoplasmic reticulum]
   Genes: CYP1B1

89. (No4)
   2.1786e-05 prot_Q96SQ9 [extracellular] + pmet_HMR_2043 [endoplasmic reticulum] -> 2-hydroxyestradiol-17beta [endoplasmic reticulum] + H2O [endoplasmic reticulum] + NADP+ [endoplasmic reticulum]
   Genes: CYP2S1

90. (No5)
   2.1786e-05 prot_Q9HCS2 [extracellular] + pmet_HMR_2043 [endoplasmic reticulum] -> 2-hydroxyestradiol-17beta [endoplasmic reticulum] + H2O [endoplasmic reticulum] + NADP+ [endoplasmic reticulum]
   Genes: CYP4F12

91. (No6)
   1.177e-05 prot_P20813 [extracellular] + pmet_HMR_2043 [endoplasmic reticulum] -> 2-hydroxyestradiol-17beta [endoplasmic reticulum] + H2O [endoplasmic reticulum] + NADP+ [endoplasmic reticulum]
   Genes: CYP2B6

92. (arm)
   estrone + H+ + NADPH + O2 -> pmet_HMR_2054  (endoplasmic reticulum)
   Genes: CYP2D6 or CYP3A5 or CYP1B1 or CYP2S1 or CYP4F12 or CYP2B6

93. (No1)
   2.1786e-05 prot_P10635 [extracellular] + pmet_HMR_2054 [endoplasmic reticulum] -> 16alpha-hydroxyestrone [endoplasmic reticulum] + H2O [endoplasmic reticulum] + NADP+ [endoplasmic reticulum]
   Genes: CYP2D6

94. (No2)
   2.1786e-05 prot_P20815 [extracellular] + pmet_HMR_2054 [endoplasmic reticulum] -> 16alpha-hydroxyestrone [endoplasmic reticulum] + H2O [endoplasmic reticulum] + NADP+ [endoplasmic reticulum]
   Genes: CYP3A5

95. (No3)
   2.1786e-05 prot_Q16678 [extracellular] + pmet_HMR_2054 [endoplasmic reticulum] -> 16alpha-hydroxyestrone [endoplasmic reticulum] + H2O [endoplasmic reticulum] + NADP+ [endoplasmic reticulum]
   Genes: CYP1B1

96. (No4)
   2.1786e-05 prot_Q96SQ9 [extracellular] + pmet_HMR_2054 [endoplasmic reticulum] -> 16alpha-hydroxyestrone [endoplasmic reticulum] + H2O [endoplasmic reticulum] + NADP+ [endoplasmic reticulum]
   Genes: CYP2S1

97. (No5)
   2.1786e-05 prot_Q9HCS2 [extracellular] + pmet_HMR_2054 [endoplasmic reticulum] -> 16alpha-hydroxyestrone [endoplasmic reticulum] + H2O [endoplasmic reticulum] + NADP+ [endoplasmic reticulum]
   Genes: CYP4F12

98. (No6)
   1.177e-05 prot_P20813 [extracellular] + pmet_HMR_2054 [endoplasmic reticulum] -> 16alpha-hydroxyestrone [endoplasmic reticulum] + H2O [endoplasmic reticulum] + NADP+ [endoplasmic reticulum]
   Genes: CYP2B6

99. (arm)
   4-hydroxy-17beta-estradiol + SAM -> pmet_HMR_2048  (cytosol)
   Genes: COMT or LRRC51 or TOMT

100. (No1)
   0.00028058 prot_P21964 [extracellular] + pmet_HMR_2048 [cytosol] -> 4-methoxy-17beta-estradiol [cytosol] + H+ [cytosol] + SAH [cytosol]
   Genes: COMT

101. (reversible) (arm)
   4-methoxy-17beta-estradiol + H+ + SAH -> pmet_HMR_2048_REV  (cytosol)
   Genes: COMT or LRRC51 or TOMT

102. (reversible) (No1)
   0.00028058 prot_P21964 [extracellular] + pmet_HMR_2048_REV [cytosol] -> 4-hydroxy-17beta-estradiol [cytosol] + SAM [cytosol]
   Genes: COMT

103. (reversible) (arm)
   4-hydroxy-17beta-estradiol + H2O2 -> pmet_HMR_2088_REV  (cytosol)
   Genes: TPO or PRDX6

104. (reversible) (No1)
   8.0283e-06 prot_P07202 [extracellular] + pmet_HMR_2088_REV [cytosol] -> 17beta-estradiol-3,4-semiquinone [cytosol] + 2 H2O [cytosol]
   Genes: TPO

105. (arm)
   17beta-estradiol-3,4-semiquinone + 2 H2O -> pmet_HMR_2088  (cytosol)
   Genes: TPO or PRDX6

106. (No1)
   8.0283e-06 prot_P07202 [extracellular] + pmet_HMR_2088 [cytosol] -> 4-hydroxy-17beta-estradiol [cytosol] + H2O2 [cytosol]
   Genes: TPO

107. (No2)
   1.3275e-08 prot_P30041 [extracellular] + pmet_HMR_2088 [cytosol] -> 4-hydroxy-17beta-estradiol [cytosol] + H2O2 [cytosol]
   Genes: PRDX6

108. (reversible) (No2)
   2.9026e-07 prot_P30041 [extracellular] + pmet_HMR_2088_REV [cytosol] -> 17beta-estradiol-3,4-semiquinone [cytosol] + 2 H2O [cytosol]
   Genes: PRDX6

109. (reversible) (No2)
   0.00028058 prot_Q8WZ04 [extracellular] + pmet_HMR_2048_REV [cytosol] -> 4-hydroxy-17beta-estradiol [cytosol] + SAM [cytosol]
   Genes: LRRC51

110. (No2)
   0.00028058 prot_Q8WZ04 [extracellular] + pmet_HMR_2048 [cytosol] -> 4-methoxy-17beta-estradiol [cytosol] + H+ [cytosol] + SAH [cytosol]
   Genes: LRRC51

111. (arm)
   4-hydroxyestrone + SAM -> pmet_HMR_2052  (cytosol)
   Genes: COMT or LRRC51 or TOMT

112. (No1)
   0.00028058 prot_P21964 [extracellular] + pmet_HMR_2052 [cytosol] -> 4-methoxyestrone [cytosol] + H+ [cytosol] + SAH [cytosol]
   Genes: COMT

113. (reversible) (arm)
   4-methoxyestrone + H+ + SAH -> pmet_HMR_2052_REV  (cytosol)
   Genes: COMT or LRRC51 or TOMT

114. (reversible) (No1)
   0.00028058 prot_P21964 [extracellular] + pmet_HMR_2052_REV [cytosol] -> 4-hydroxyestrone [cytosol] + SAM [cytosol]
   Genes: COMT

115. (arm)
   4-hydroxyestrone + H2O2 -> pmet_HMR_2076  (cytosol)
   Genes: TPO or PRDX6

116. (No1)
   8.0283e-06 prot_P07202 [extracellular] + pmet_HMR_2076 [cytosol] -> estrone-3,4-semiquinone [cytosol] + 2 H+ [cytosol] + H2O [cytosol]
   Genes: TPO

117. (reversible) (arm)
   estrone-3,4-semiquinone + 2 H+ + H2O -> pmet_HMR_2076_REV  (cytosol)
   Genes: TPO or PRDX6

118. (reversible) (No1)
   8.0283e-06 prot_P07202 [extracellular] + pmet_HMR_2076_REV [cytosol] -> 4-hydroxyestrone [cytosol] + H2O2 [cytosol]
   Genes: TPO

119. (reversible) (No2)
   1.3275e-08 prot_P30041 [extracellular] + pmet_HMR_2076_REV [cytosol] -> 4-hydroxyestrone [cytosol] + H2O2 [cytosol]
   Genes: PRDX6

120. (No2)
   2.9026e-07 prot_P30041 [extracellular] + pmet_HMR_2076 [cytosol] -> estrone-3,4-semiquinone [cytosol] + 2 H+ [cytosol] + H2O [cytosol]
   Genes: PRDX6

121. (reversible) (No2)
   0.00028058 prot_Q8WZ04 [extracellular] + pmet_HMR_2052_REV [cytosol] -> 4-hydroxyestrone [cytosol] + SAM [cytosol]
   Genes: LRRC51

122. (No2)
   0.00028058 prot_Q8WZ04 [extracellular] + pmet_HMR_2052 [cytosol] -> 4-methoxyestrone [cytosol] + H+ [cytosol] + SAH [cytosol]
   Genes: LRRC51

123. (arm)
   2-hydroxyestrone + SAM -> pmet_HMR_2058  (cytosol)
   Genes: COMT or LRRC51 or TOMT

124. (No1)
   0.00028058 prot_P21964 [extracellular] + pmet_HMR_2058 [cytosol] -> 2-methoxyestrone [cytosol] + H+ [cytosol] + SAH [cytosol]
   Genes: COMT

125. (reversible) (arm)
   2-methoxyestrone + H+ + SAH -> pmet_HMR_2058_REV  (cytosol)
   Genes: COMT or LRRC51 or TOMT

126. (reversible) (No1)
   0.00028058 prot_P21964 [extracellular] + pmet_HMR_2058_REV [cytosol] -> 2-hydroxyestrone [cytosol] + SAM [cytosol]
   Genes: COMT

127. (arm)
   2-hydroxyestrone + H2O2 -> pmet_HMR_2061  (cytosol)
   Genes: TPO or PRDX6

128. (No1)
   8.0283e-06 prot_P07202 [extracellular] + pmet_HMR_2061 [cytosol] -> estrone-2,3-semiquinone [cytosol] + 2 H+ [cytosol] + H2O [cytosol]
   Genes: TPO

129. (reversible) (arm)
   estrone-2,3-semiquinone + 2 H+ + H2O -> pmet_HMR_2061_REV  (cytosol)
   Genes: TPO or PRDX6

130. (reversible) (No1)
   8.0283e-06 prot_P07202 [extracellular] + pmet_HMR_2061_REV [cytosol] -> 2-hydroxyestrone [cytosol] + H2O2 [cytosol]
   Genes: TPO

131. (reversible) (arm)
   2-hydroxyestrone + SAM -> pmet_HMR_2060_REV  (cytosol)
   Genes: COMT or LRRC51 or TOMT

132. (reversible) (No1)
   0.00028058 prot_P21964 [extracellular] + pmet_HMR_2060_REV [cytosol] -> 2-hydroxy-3-methoxyestrone [cytosol] + H+ [cytosol] + SAH [cytosol]
   Genes: COMT

133. (arm)
   2-hydroxy-3-methoxyestrone + H+ + SAH -> pmet_HMR_2060  (cytosol)
   Genes: COMT or LRRC51 or TOMT

134. (No1)
   0.00028058 prot_P21964 [extracellular] + pmet_HMR_2060 [cytosol] -> 2-hydroxyestrone [cytosol] + SAM [cytosol]
   Genes: COMT

135. (No2)
   0.00028058 prot_Q8WZ04 [extracellular] + pmet_HMR_2060 [cytosol] -> 2-hydroxyestrone [cytosol] + SAM [cytosol]
   Genes: LRRC51

136. (reversible) (No2)
   0.00028058 prot_Q8WZ04 [extracellular] + pmet_HMR_2060_REV [cytosol] -> 2-hydroxy-3-methoxyestrone [cytosol] + H+ [cytosol] + SAH [cytosol]
   Genes: LRRC51

137. (reversible) (No2)
   1.3275e-08 prot_P30041 [extracellular] + pmet_HMR_2061_REV [cytosol] -> 2-hydroxyestrone [cytosol] + H2O2 [cytosol]
   Genes: PRDX6

138. (No2)
   2.9026e-07 prot_P30041 [extracellular] + pmet_HMR_2061 [cytosol] -> estrone-2,3-semiquinone [cytosol] + 2 H+ [cytosol] + H2O [cytosol]
   Genes: PRDX6

139. (reversible) (No2)
   0.00028058 prot_Q8WZ04 [extracellular] + pmet_HMR_2058_REV [cytosol] -> 2-hydroxyestrone [cytosol] + SAM [cytosol]
   Genes: LRRC51

140. (No2)
   0.00028058 prot_Q8WZ04 [extracellular] + pmet_HMR_2058 [cytosol] -> 2-methoxyestrone [cytosol] + H+ [cytosol] + SAH [cytosol]
   Genes: LRRC51

141. (arm)
   2-hydroxyestrone + SAM -> pmet_HMR_2059  (endoplasmic reticulum)
   Genes: COMT or LRRC51 or TOMT

142. (No1)
   0.00028058 prot_P21964 [extracellular] + pmet_HMR_2059 [endoplasmic reticulum] -> 2-methoxyestrone [endoplasmic reticulum] + H+ [endoplasmic reticulum] + SAH [endoplasmic reticulum]
   Genes: COMT

143. (reversible) (arm)
   2-methoxyestrone + H+ + SAH -> pmet_HMR_2059_REV  (endoplasmic reticulum)
   Genes: COMT or LRRC51 or TOMT

144. (reversible) (No1)
   0.00028058 prot_P21964 [extracellular] + pmet_HMR_2059_REV [endoplasmic reticulum] -> 2-hydroxyestrone [endoplasmic reticulum] + SAM [endoplasmic reticulum]
   Genes: COMT

145. (arm)
   2-hydroxyestrone + H2O2 -> pmet_HMR_2063  (endoplasmic reticulum)
   Genes: TPO or PRDX6

146. (No1)
   8.0283e-06 prot_P07202 [extracellular] + pmet_HMR_2063 [endoplasmic reticulum] -> estrone-2,3-semiquinone [endoplasmic reticulum] + 2 H+ [endoplasmic reticulum] + H2O [endoplasmic reticulum]
   Genes: TPO

147. (reversible) (arm)
   estrone-2,3-semiquinone + 2 H+ + H2O -> pmet_HMR_2063_REV  (endoplasmic reticulum)
   Genes: TPO or PRDX6

148. (reversible) (No1)
   8.0283e-06 prot_P07202 [extracellular] + pmet_HMR_2063_REV [endoplasmic reticulum] -> 2-hydroxyestrone [endoplasmic reticulum] + H2O2 [endoplasmic reticulum]
   Genes: TPO

149. (reversible) (No2)
   1.3275e-08 prot_P30041 [extracellular] + pmet_HMR_2063_REV [endoplasmic reticulum] -> 2-hydroxyestrone [endoplasmic reticulum] + H2O2 [endoplasmic reticulum]
   Genes: PRDX6

150. (No2)
   2.9026e-07 prot_P30041 [extracellular] + pmet_HMR_2063 [endoplasmic reticulum] -> estrone-2,3-semiquinone [endoplasmic reticulum] + 2 H+ [endoplasmic reticulum] + H2O [endoplasmic reticulum]
   Genes: PRDX6

151. (reversible) (No2)
   0.00028058 prot_Q8WZ04 [extracellular] + pmet_HMR_2059_REV [endoplasmic reticulum] -> 2-hydroxyestrone [endoplasmic reticulum] + SAM [endoplasmic reticulum]
   Genes: LRRC51

152. (No2)
   0.00028058 prot_Q8WZ04 [extracellular] + pmet_HMR_2059 [endoplasmic reticulum] -> 2-methoxyestrone [endoplasmic reticulum] + H+ [endoplasmic reticulum] + SAH [endoplasmic reticulum]
   Genes: LRRC51

153. (arm)
   2-hydroxyestrone-1-S-glutathione -> pmet_HMR_2068  (cytosol)
   Genes: MGST1 or GSTO2 or GSTP1 or MGST2 or GSTZ1 or MGST3 or GSTO1 or GSTA4 or GSTK1

154. (No1)
   2.8935e-08 prot_P10620 [extracellular] + pmet_HMR_2068 [cytosol] -> estrone-2,3-quinone [cytosol] + GSH [cytosol]
   Genes: MGST1

155. (reversible) (arm)
   estrone-2,3-quinone + GSH -> pmet_HMR_2068_REV  (cytosol)
   Genes: MGST1 or GSTO2 or GSTP1 or MGST2 or GSTZ1 or MGST3 or GSTO1 or GSTA4 or GSTK1

156. (reversible) (No1)
   2.0276e-07 prot_P10620 [extracellular] + pmet_HMR_2068_REV [cytosol] -> 2-hydroxyestrone-1-S-glutathione [cytosol]
   Genes: MGST1

157. (reversible) (No2)
   2.0276e-07 prot_Q9H4Y5 [extracellular] + pmet_HMR_2068_REV [cytosol] -> 2-hydroxyestrone-1-S-glutathione [cytosol]
   Genes: GSTO2

158. (reversible) (No3)
   2.0276e-07 prot_P09211 [extracellular] + pmet_HMR_2068_REV [cytosol] -> 2-hydroxyestrone-1-S-glutathione [cytosol]
   Genes: GSTP1

159. (reversible) (No4)
   2.0276e-07 prot_Q99735 [extracellular] + pmet_HMR_2068_REV [cytosol] -> 2-hydroxyestrone-1-S-glutathione [cytosol]
   Genes: MGST2

160. (reversible) (No5)
   2.0276e-07 prot_O43708 [extracellular] + pmet_HMR_2068_REV [cytosol] -> 2-hydroxyestrone-1-S-glutathione [cytosol]
   Genes: GSTZ1

161. (reversible) (No6)
   2.0276e-07 prot_O14880 [extracellular] + pmet_HMR_2068_REV [cytosol] -> 2-hydroxyestrone-1-S-glutathione [cytosol]
   Genes: MGST3

162. (reversible) (No7)
   2.0276e-07 prot_P78417 [extracellular] + pmet_HMR_2068_REV [cytosol] -> 2-hydroxyestrone-1-S-glutathione [cytosol]
   Genes: GSTO1

163. (reversible) (No8)
   2.0276e-07 prot_O15217 [extracellular] + pmet_HMR_2068_REV [cytosol] -> 2-hydroxyestrone-1-S-glutathione [cytosol]
   Genes: GSTA4

164. (reversible) (No9)
   2.0276e-07 prot_Q9Y2Q3 [extracellular] + pmet_HMR_2068_REV [cytosol] -> 2-hydroxyestrone-1-S-glutathione [cytosol]
   Genes: GSTK1

165. (reversible) (arm)
   estrone-2,3-quinone + GSH -> pmet_HMR_2072_REV  (cytosol)
   Genes: MGST1 or GSTO2 or GSTP1 or MGST2 or GSTZ1 or MGST3 or GSTO1 or GSTA4 or GSTK1

166. (reversible) (No1)
   2.0276e-07 prot_P10620 [extracellular] + pmet_HMR_2072_REV [cytosol] -> 2-hydroxyestrone-4-S-glutathione [cytosol]
   Genes: MGST1

167. (arm)
   2-hydroxyestrone-4-S-glutathione -> pmet_HMR_2072  (cytosol)
   Genes: MGST1 or GSTO2 or GSTP1 or MGST2 or GSTZ1 or MGST3 or GSTO1 or GSTA4 or GSTK1

168. (No1)
   2.8935e-08 prot_P10620 [extracellular] + pmet_HMR_2072 [cytosol] -> estrone-2,3-quinone [cytosol] + GSH [cytosol]
   Genes: MGST1

169. (arm)
   17beta-estradiol-3,4-quinone + GSH -> pmet_HMR_2095  (cytosol)
   Genes: MGST1 or GSTO2 or GSTP1 or MGST2 or GSTZ1 or MGST3 or GSTO1 or GSTA4 or GSTK1

170. (No1)
   2.0276e-07 prot_P10620 [extracellular] + pmet_HMR_2095 [cytosol] -> 4-hydroxy-17beta-estradiol-2-S-glutathione [cytosol]
   Genes: MGST1

171. (reversible) (arm)
   4-hydroxy-17beta-estradiol-2-S-glutathione -> pmet_HMR_2095_REV  (cytosol)
   Genes: MGST1 or GSTO2 or GSTP1 or MGST2 or GSTZ1 or MGST3 or GSTO1 or GSTA4 or GSTK1

172. (reversible) (No1)
   2.8935e-08 prot_P10620 [extracellular] + pmet_HMR_2095_REV [cytosol] -> 17beta-estradiol-3,4-quinone [cytosol] + GSH [cytosol]
   Genes: MGST1

173. (arm)
   17beta-estradiol-2,3-quinone + GSH -> pmet_HMR_2106  (cytosol)
   Genes: MGST1 or GSTO2 or GSTP1 or MGST2 or GSTZ1 or MGST3 or GSTO1 or GSTA4 or GSTK1

174. (No1)
   2.0276e-07 prot_P10620 [extracellular] + pmet_HMR_2106 [cytosol] -> 2-hydroxy-17beta-estradiol-4-S-glutathione [cytosol]
   Genes: MGST1

175. (reversible) (arm)
   2-hydroxy-17beta-estradiol-4-S-glutathione -> pmet_HMR_2106_REV  (cytosol)
   Genes: MGST1 or GSTO2 or GSTP1 or MGST2 or GSTZ1 or MGST3 or GSTO1 or GSTA4 or GSTK1

176. (reversible) (No1)
   2.8935e-08 prot_P10620 [extracellular] + pmet_HMR_2106_REV [cytosol] -> 17beta-estradiol-2,3-quinone [cytosol] + GSH [cytosol]
   Genes: MGST1

177. (arm)
   17beta-estradiol-2,3-quinone + GSH -> pmet_HMR_2110  (cytosol)
   Genes: MGST1 or GSTO2 or GSTP1 or MGST2 or GSTZ1 or MGST3 or GSTO1 or GSTA4 or GSTK1

178. (No1)
   2.0276e-07 prot_P10620 [extracellular] + pmet_HMR_2110 [cytosol] -> 2-hydroxy-17beta-estradiol-1-S-glutathione [cytosol]
   Genes: MGST1

179. (reversible) (arm)
   2-hydroxy-17beta-estradiol-1-S-glutathione -> pmet_HMR_2110_REV  (cytosol)
   Genes: MGST1 or GSTO2 or GSTP1 or MGST2 or GSTZ1 or MGST3 or GSTO1 or GSTA4 or GSTK1

180. (reversible) (No1)
   2.8935e-08 prot_P10620 [extracellular] + pmet_HMR_2110_REV [cytosol] -> 17beta-estradiol-2,3-quinone [cytosol] + GSH [cytosol]
   Genes: MGST1

181. (reversible) (arm)
   estrone-3,4-quinone + GSH -> pmet_HMR_2083_REV  (cytosol)
   Genes: MGST1 or GSTO2 or GSTP1 or MGST2 or GSTZ1 or MGST3 or GSTO1 or GSTA4 or GSTK1

182. (reversible) (No1)
   2.0276e-07 prot_P10620 [extracellular] + pmet_HMR_2083_REV [cytosol] -> 4-hydroxyestrone-2-S-glutathione [cytosol]
   Genes: MGST1

183. (arm)
   4-hydroxyestrone-2-S-glutathione -> pmet_HMR_2083  (cytosol)
   Genes: MGST1 or GSTO2 or GSTP1 or MGST2 or GSTZ1 or MGST3 or GSTO1 or GSTA4 or GSTK1

184. (No1)
   2.8935e-08 prot_P10620 [extracellular] + pmet_HMR_2083 [cytosol] -> estrone-3,4-quinone [cytosol] + GSH [cytosol]
   Genes: MGST1

185. (No2)
   2.8935e-08 prot_Q9H4Y5 [extracellular] + pmet_HMR_2083 [cytosol] -> estrone-3,4-quinone [cytosol] + GSH [cytosol]
   Genes: GSTO2

186. (No3)
   2.8935e-08 prot_P09211 [extracellular] + pmet_HMR_2083 [cytosol] -> estrone-3,4-quinone [cytosol] + GSH [cytosol]
   Genes: GSTP1

187. (No4)
   2.8935e-08 prot_Q99735 [extracellular] + pmet_HMR_2083 [cytosol] -> estrone-3,4-quinone [cytosol] + GSH [cytosol]
   Genes: MGST2

188. (No5)
   2.8935e-08 prot_O43708 [extracellular] + pmet_HMR_2083 [cytosol] -> estrone-3,4-quinone [cytosol] + GSH [cytosol]
   Genes: GSTZ1

189. (No6)
   2.8935e-08 prot_O14880 [extracellular] + pmet_HMR_2083 [cytosol] -> estrone-3,4-quinone [cytosol] + GSH [cytosol]
   Genes: MGST3

190. (No7)
   2.8935e-08 prot_P78417 [extracellular] + pmet_HMR_2083 [cytosol] -> estrone-3,4-quinone [cytosol] + GSH [cytosol]
   Genes: GSTO1

191. (No8)
   2.8935e-08 prot_O15217 [extracellular] + pmet_HMR_2083 [cytosol] -> estrone-3,4-quinone [cytosol] + GSH [cytosol]
   Genes: GSTA4

192. (No9)
   2.8935e-08 prot_Q9Y2Q3 [extracellular] + pmet_HMR_2083 [cytosol] -> estrone-3,4-quinone [cytosol] + GSH [cytosol]
   Genes: GSTK1

193. (reversible) (No2)
   2.0276e-07 prot_Q9H4Y5 [extracellular] + pmet_HMR_2083_REV [cytosol] -> 4-hydroxyestrone-2-S-glutathione [cytosol]
   Genes: GSTO2

194. (reversible) (No3)
   2.0276e-07 prot_P09211 [extracellular] + pmet_HMR_2083_REV [cytosol] -> 4-hydroxyestrone-2-S-glutathione [cytosol]
   Genes: GSTP1

195. (reversible) (No4)
   2.0276e-07 prot_Q99735 [extracellular] + pmet_HMR_2083_REV [cytosol] -> 4-hydroxyestrone-2-S-glutathione [cytosol]
   Genes: MGST2

196. (reversible) (No5)
   2.0276e-07 prot_O43708 [extracellular] + pmet_HMR_2083_REV [cytosol] -> 4-hydroxyestrone-2-S-glutathione [cytosol]
   Genes: GSTZ1

197. (reversible) (No6)
   2.0276e-07 prot_O14880 [extracellular] + pmet_HMR_2083_REV [cytosol] -> 4-hydroxyestrone-2-S-glutathione [cytosol]
   Genes: MGST3

198. (reversible) (No7)
   2.0276e-07 prot_P78417 [extracellular] + pmet_HMR_2083_REV [cytosol] -> 4-hydroxyestrone-2-S-glutathione [cytosol]
   Genes: GSTO1

199. (reversible) (No8)
   2.0276e-07 prot_O15217 [extracellular] + pmet_HMR_2083_REV [cytosol] -> 4-hydroxyestrone-2-S-glutathione [cytosol]
   Genes: GSTA4

200. (reversible) (No9)
   2.0276e-07 prot_Q9Y2Q3 [extracellular] + pmet_HMR_2083_REV [cytosol] -> 4-hydroxyestrone-2-S-glutathione [cytosol]
   Genes: GSTK1

201. (reversible) (No2)
   2.8935e-08 prot_Q9H4Y5 [extracellular] + pmet_HMR_2110_REV [cytosol] -> 17beta-estradiol-2,3-quinone [cytosol] + GSH [cytosol]
   Genes: GSTO2

202. (reversible) (No3)
   2.8935e-08 prot_P09211 [extracellular] + pmet_HMR_2110_REV [cytosol] -> 17beta-estradiol-2,3-quinone [cytosol] + GSH [cytosol]
   Genes: GSTP1

203. (reversible) (No4)
   2.8935e-08 prot_Q99735 [extracellular] + pmet_HMR_2110_REV [cytosol] -> 17beta-estradiol-2,3-quinone [cytosol] + GSH [cytosol]
   Genes: MGST2

204. (reversible) (No5)
   2.8935e-08 prot_O43708 [extracellular] + pmet_HMR_2110_REV [cytosol] -> 17beta-estradiol-2,3-quinone [cytosol] + GSH [cytosol]
   Genes: GSTZ1

205. (reversible) (No6)
   2.8935e-08 prot_O14880 [extracellular] + pmet_HMR_2110_REV [cytosol] -> 17beta-estradiol-2,3-quinone [cytosol] + GSH [cytosol]
   Genes: MGST3

206. (reversible) (No7)
   2.8935e-08 prot_P78417 [extracellular] + pmet_HMR_2110_REV [cytosol] -> 17beta-estradiol-2,3-quinone [cytosol] + GSH [cytosol]
   Genes: GSTO1

207. (reversible) (No8)
   2.8935e-08 prot_O15217 [extracellular] + pmet_HMR_2110_REV [cytosol] -> 17beta-estradiol-2,3-quinone [cytosol] + GSH [cytosol]
   Genes: GSTA4

208. (reversible) (No9)
   2.8935e-08 prot_Q9Y2Q3 [extracellular] + pmet_HMR_2110_REV [cytosol] -> 17beta-estradiol-2,3-quinone [cytosol] + GSH [cytosol]
   Genes: GSTK1

209. (No2)
   2.0276e-07 prot_Q9H4Y5 [extracellular] + pmet_HMR_2110 [cytosol] -> 2-hydroxy-17beta-estradiol-1-S-glutathione [cytosol]
   Genes: GSTO2

210. (No3)
   2.0276e-07 prot_P09211 [extracellular] + pmet_HMR_2110 [cytosol] -> 2-hydroxy-17beta-estradiol-1-S-glutathione [cytosol]
   Genes: GSTP1

211. (No4)
   2.0276e-07 prot_Q99735 [extracellular] + pmet_HMR_2110 [cytosol] -> 2-hydroxy-17beta-estradiol-1-S-glutathione [cytosol]
   Genes: MGST2

212. (No5)
   2.0276e-07 prot_O43708 [extracellular] + pmet_HMR_2110 [cytosol] -> 2-hydroxy-17beta-estradiol-1-S-glutathione [cytosol]
   Genes: GSTZ1

213. (No6)
   2.0276e-07 prot_O14880 [extracellular] + pmet_HMR_2110 [cytosol] -> 2-hydroxy-17beta-estradiol-1-S-glutathione [cytosol]
   Genes: MGST3

214. (No7)
   2.0276e-07 prot_P78417 [extracellular] + pmet_HMR_2110 [cytosol] -> 2-hydroxy-17beta-estradiol-1-S-glutathione [cytosol]
   Genes: GSTO1

215. (No8)
   2.0276e-07 prot_O15217 [extracellular] + pmet_HMR_2110 [cytosol] -> 2-hydroxy-17beta-estradiol-1-S-glutathione [cytosol]
   Genes: GSTA4

216. (No9)
   2.0276e-07 prot_Q9Y2Q3 [extracellular] + pmet_HMR_2110 [cytosol] -> 2-hydroxy-17beta-estradiol-1-S-glutathione [cytosol]
   Genes: GSTK1

217. (reversible) (No2)
   2.8935e-08 prot_Q9H4Y5 [extracellular] + pmet_HMR_2106_REV [cytosol] -> 17beta-estradiol-2,3-quinone [cytosol] + GSH [cytosol]
   Genes: GSTO2

218. (reversible) (No3)
   2.8935e-08 prot_P09211 [extracellular] + pmet_HMR_2106_REV [cytosol] -> 17beta-estradiol-2,3-quinone [cytosol] + GSH [cytosol]
   Genes: GSTP1

219. (reversible) (No4)
   2.8935e-08 prot_Q99735 [extracellular] + pmet_HMR_2106_REV [cytosol] -> 17beta-estradiol-2,3-quinone [cytosol] + GSH [cytosol]
   Genes: MGST2

220. (reversible) (No5)
   2.8935e-08 prot_O43708 [extracellular] + pmet_HMR_2106_REV [cytosol] -> 17beta-estradiol-2,3-quinone [cytosol] + GSH [cytosol]
   Genes: GSTZ1

221. (reversible) (No6)
   2.8935e-08 prot_O14880 [extracellular] + pmet_HMR_2106_REV [cytosol] -> 17beta-estradiol-2,3-quinone [cytosol] + GSH [cytosol]
   Genes: MGST3

222. (reversible) (No7)
   2.8935e-08 prot_P78417 [extracellular] + pmet_HMR_2106_REV [cytosol] -> 17beta-estradiol-2,3-quinone [cytosol] + GSH [cytosol]
   Genes: GSTO1

223. (reversible) (No8)
   2.8935e-08 prot_O15217 [extracellular] + pmet_HMR_2106_REV [cytosol] -> 17beta-estradiol-2,3-quinone [cytosol] + GSH [cytosol]
   Genes: GSTA4

224. (reversible) (No9)
   2.8935e-08 prot_Q9Y2Q3 [extracellular] + pmet_HMR_2106_REV [cytosol] -> 17beta-estradiol-2,3-quinone [cytosol] + GSH [cytosol]
   Genes: GSTK1

225. (No2)
   2.0276e-07 prot_Q9H4Y5 [extracellular] + pmet_HMR_2106 [cytosol] -> 2-hydroxy-17beta-estradiol-4-S-glutathione [cytosol]
   Genes: GSTO2

226. (No3)
   2.0276e-07 prot_P09211 [extracellular] + pmet_HMR_2106 [cytosol] -> 2-hydroxy-17beta-estradiol-4-S-glutathione [cytosol]
   Genes: GSTP1

227. (No4)
   2.0276e-07 prot_Q99735 [extracellular] + pmet_HMR_2106 [cytosol] -> 2-hydroxy-17beta-estradiol-4-S-glutathione [cytosol]
   Genes: MGST2

228. (No5)
   2.0276e-07 prot_O43708 [extracellular] + pmet_HMR_2106 [cytosol] -> 2-hydroxy-17beta-estradiol-4-S-glutathione [cytosol]
   Genes: GSTZ1

229. (No6)
   2.0276e-07 prot_O14880 [extracellular] + pmet_HMR_2106 [cytosol] -> 2-hydroxy-17beta-estradiol-4-S-glutathione [cytosol]
   Genes: MGST3